One subsystem of 1538463.5 (emmamglass/ProbioticsAndWomensHealth), a genome-scale metabolic model of Nocardia donostiensis: 6 reactions and 14 genes.
The model file names no subsystems; reactions are grouped by the subsystem or pathway that their identifiers have in BiGG, VMH, KEGG or MetaCyc, so a group may be only a fragment of its pathway.
Gene identifiers with a prefix, such as ncy:NOCYR_1870, appear to be sequence matches in KEGG and can belong to other species.

1. Udp-N-Acetylmuramoyl-L-Alanyl-D-Glutamyl-L-Lysine:Alanyl-D-Alanine Ligase (Adp-Forming), EC 6.3.2.10
   UDP-N-acetylmuramoyl-L-alanyl-D-glutamyl-L-lysine + ATP + Ala-Ala <-> UDP-N-acetylmuramoyl-L-alanyl-D-glutamyl-L-lysyl-D-alanyl-D-alanine + ADP + Phosphate + H+  (cytosol)
   Genes: ncy:NOCYR_1870 or dsf:UWK_01734 or halk:CUU95_12670 or hmo:HM1_1592 or upv:EJN92_15375 or nwr:E3U44_02045

2. Undecaprenyl-diphosphate phosphohydrolase, EC 3.6.1.27
   Bactoprenyl diphosphate + H2O -> Phosphate + 2 H+ + Undecaprenylphosphate  (cytosol)
   Genes: ssk:SSUD12_1671 or ncy:NOCYR_2771 or clj:CLJU_c32240 or chel:AL346_11750 or cari:FNU76_10650

3. Udpmurac(Oyl-L-Ala-D-Gamma-Glu-L-Lys-D-Ala-D-Ala):Undecaprenyl-Phosphate Phospho-N-Acetylmuramoyl-Pentapeptide-Transferase, EC 2.7.8.13
   Undecaprenylphosphate + UDPMurAc(oyl-L-Ala-D-gamma-Glu-L-Lys-D-Ala-D-Ala) <-> MurAc(oyl-L-Ala-D-gamma-Glu-L-Lys-D-Ala-D-Ala)-diphospho- undecaprenol + UMP  (cytosol)
   Genes: ncy:NOCYR_1871

4. Udp-N-Acetylmuramoyl-L-Alanyl-Gamma-D-Glutamyl-Meso-2,6-Diaminopimeloyl-D-Alanyl-D-Alanine:Undecaprenyl-Phosphate Phospho-N-Acetylmuramoyl-Pentapeptide-Transferase, EC 2.7.8.13
   Undecaprenylphosphate + UDP-N-acetylmuramoyl-L-alanyl-D-glutamyl-6-carboxy-L-lysyl-D-alanyl- D-alanine <-> UMP + Undecaprenyl-diphospho-N-acetylmuramoyl-L-alanyl-D-glutamyl-meso-2-6-diaminopimeloyl-D-alanyl-D-alanine  (cytosol)
   Genes: ncy:NOCYR_1871

5. Udp-N-Acetyl-D-Glucosamine:Undecaprenyl-Diphospho-N-Acetylmuramoyl-L-Alanyl-Gamma-D-Glutamyl-Meso-2,6-Diaminopimeloyl-D-Alanyl-D-Alanine 4-Beta-N-Acetylglucosaminlytransferase, EC 2.4.1.227
   Undecaprenyl-diphospho-N-acetylmuramoyl-L-alanyl-D-glutamyl-meso-2-6-diaminopimeloyl-D-alanyl-D-alanine + UDP-N-acetylglucosamine <-> Undecaprenyl-diphospho-N-acetylmuramoyl--N-acetylglucosamine-L-ala-D-glu-meso-2-6-diaminopimeloyl-D-ala-D-ala + UDP  (cytosol)
   Genes: ncy:NOCYR_1874 or lxy:O159_16300

6. Udp-N-Acetyl-D-Glucosamine:N-Acetyl-Alpha-D-Muramyl(Oyl-L-Ala-Gamma-D-Glu-L-Lys-D-Ala-D-Ala)-Diphosphoundecaprenol 4-Beta-N-Acetylglucosaminlytransferase, EC 2.4.1.227
   MurAc(oyl-L-Ala-D-gamma-Glu-L-Lys-D-Ala-D-Ala)-diphospho- undecaprenol + UDP-N-acetylglucosamine <-> Undecaprenyl-diphospho-N-acetylmuramoyl-(N-acetylglucosamine)-L-alanyl-gamma-D-glutamyl-L-lysyl-D-alanyl-D-alanine + UDP  (cytosol)
   Genes: ncy:NOCYR_1874 or lxy:O159_16300

Genes: ncy:NOCYR_1874, lxy:O159_16300, ncy:NOCYR_1870, dsf:UWK_01734, halk:CUU95_12670, hmo:HM1_1592, upv:EJN92_15375, nwr:E3U44_02045, ncy:NOCYR_1871, ssk:SSUD12_1671, ncy:NOCYR_2771, clj:CLJU_c32240, chel:AL346_11750, cari:FNU76_10650

Subsystem: Peptidoglycan biosynthesis